Pathway: Starch and sucrose metabolism - Variovorax sp. 38R
KEGG pathway vav00500
Organism: Variovorax sp. 38R (Prokaryotes > Bacteria > Betaproteobacteria > Variovorax)
The steps and any description are KEGG's general ones. This genome's genes are matched to them by orthology.
Only part of this genome's gene assignments is listed here.
Class: Metabolism > Carbohydrate metabolism

Trehalose biosynthesis, D-glucose-1P => trehalose (module M00565, complete in this genome):
1. D-Glucose 1-phosphate => ADP-glucose. ATP + D-Glucose 1-phosphate <=> Diphosphate + ADP-glucose (R00948, EC 2.7.7.27). Catalysed by glucose-1-phosphate adenylyltransferase: glgC (IG196_01110).
2. ADP-glucose => Amylose. ADP-glucose + Amylose <=> ADP + Amylose (R02421, EC 2.4.1.21). Catalysed by starch synthase: glgA (IG196_01105).
3. Amylose <=> Starch (R02110, EC 2.4.1.18). Catalysed by 1,4-alpha-glucan branching enzyme: glgB (IG196_01125), glgB (IG196_12135).
4. Starch => Maltodextrin. Starch + n H2O <=> (n+1) Maltodextrin (R11261, EC 3.2.1.68). Catalysed by isoamylase: glgX (IG196_01115), glgX (IG196_12155).
5. Maltodextrin <=> 1-alpha-D-[(1->4)-alpha-D-Glucosyl](n-1)-alpha-D-glucopyranoside. Reaction R01824.
6. 1-alpha-D-[(1->4)-alpha-D-Glucosyl](n-1)-alpha-D-glucopyranoside => alpha,alpha-Trehalose. 1-alpha-D-[(1->4)-alpha-D-Glucosyl](n-1)-alpha-D-glucopyranoside + H2O <=> alpha,alpha-Trehalose + Maltodextrin (R11256, EC 3.2.1.141). Catalysed by maltooligosyltrehalose trehalohydrolase: treZ (IG196_12160).

Further reactions:
* D-Glucose 1-phosphate => UDP-glucose. UTP + D-Glucose 1-phosphate <=> Diphosphate + UDP-glucose (R00289, EC 2.7.7.9). Catalysed by UTP--glucose-1-phosphate uridylyltransferase: galU (IG196_05460).
* Starch => D-Glucose 1-phosphate. Starch + Orthophosphate <=> Amylose + D-Glucose 1-phosphate (R02111, EC 2.4.1.1). Catalysed by 4-alpha-glucanotransferase: IG196_12165.
* D-Glucose 1-phosphate => CDP-glucose. CTP + D-Glucose 1-phosphate <=> Diphosphate + CDP-glucose (R00956, EC 2.7.7.33). Catalysed by glucose-1-phosphate cytidylyltransferase: rfbF (IG196_02215).
* D-Glucose 6-phosphate <=> D-Fructose 6-phosphate (R00771, EC 5.3.1.9). Catalysed by glucose-6-phosphate isomerase: pgi (IG196_03905).
* UDP-glucose + D-Glucose 6-phosphate => alpha,alpha'-Trehalose 6-phosphate. UDP-glucose + alpha-D-Glucose 6-phosphate <=> UDP + alpha,alpha'-Trehalose 6-phosphate (R02737, EC 2.4.1.15). Catalysed by trehalose 6-phosphate synthase: otsA (IG196_03420).
* alpha,alpha'-Trehalose 6-phosphate => alpha,alpha-Trehalose. alpha,alpha'-Trehalose 6-phosphate + H2O <=> alpha,alpha-Trehalose + Orthophosphate (R02778, EC 3.1.3.12). Catalysed by trehalose 6-phosphate phosphatase: otsB (IG196_03410).
* Cellobiose => D-Glucose. Cellobiose + H2O <=> 2 D-Glucose (R00306, EC 3.2.1.21). Catalysed by beta-glucosidase: IG196_06565.
* Cellodextrin => Cellobiose + D-Glucose. Cellodextrin + (n-2) H2O <=> (n-2) D-Glucose + Cellobiose (R02887, EC 3.2.1.21). Catalysed by beta-glucosidase: IG196_06565.
* Starch <=> Dextrin + Maltose (R02112, EC 3.2.1.1). Catalysed by maltose alpha-D-glucosyltransferase / alpha-amylase: treS (IG196_12145).
* Maltose => D-Glucose. Maltose + H2O <=> 2 D-Glucose (R00028, EC 3.2.1.20). Catalysed by alpha-glucosidase: IG196_01130, IG196_06590.
* Maltose <=> alpha,alpha-Trehalose (R01557, EC 5.4.99.16). Catalysed by maltose alpha-D-glucosyltransferase / alpha-amylase: treS.
* Maltose => D-Glucose + Amylose. Amylose + n D-Glucose <=> n Maltose (R05196, EC 2.4.1.25). Catalysed by 4-alpha-glucanotransferase: IG196_12165.
* Maltodextrin => Maltose. Maltodextrin + H2O <=> Maltose (R11262, EC 3.2.1.1). Catalysed by maltose alpha-D-glucosyltransferase / alpha-amylase: treS.
* Sucrose => D-Glucose + D-Fructose. Sucrose + H2O <=> D-Fructose + D-Glucose (R00801, EC 3.2.1.20). Catalysed by alpha-glucosidase: IG196_01130, IG196_06590.
* D-Fructose => D-Fructose 6-phosphate. ATP + D-Fructose <=> ADP + D-Fructose 6-phosphate (R00760, EC 2.7.1.4). Catalysed by fructokinase: IG196_03965.
* UDP-glucose => Cellulose. UDP-glucose + Cellulose <=> UDP + Cellulose (R02889, EC 2.4.1.12). Catalysed by cellulose synthase (UDP-forming): bcsA (IG196_19430).
* beta-D-Glucoside => D-Glucose. beta-D-Glucoside + H2O <=> D-Glucose + ROH (R03527, EC 3.2.1.21). Catalysed by beta-glucosidase: IG196_06565.

Modules complete in this genome:
* Trehalose biosynthesis, D-glucose-1P => trehalose (M00565)
* Glycogen biosynthesis, glucose-1P => glycogen/starch (M00854)
